One subsystem of Achromobacter xylosoxidans GCA_022488515.1 (cristalzucsd/Achromobacter_xylosoxidans), a genome-scale metabolic model of Achromobacter xylosoxidans: 11 reactions and 23 genes.
The model file names no subsystems; reactions are grouped by the subsystem or pathway that their identifiers have in BiGG, VMH, KEGG or MetaCyc, so a group may be only a fragment of its pathway.

reaction | equation | compartment | EC | gene rule | PMID
Fumarate reductase | Fumarate + 2-Demethylmenaquinol 8 => 2-Demethylmenaquinone 8 + Succinate | cytoplasm | 1.3.99.1 | G_MCH4574210__46__1 or G_MCH4577252__46__1 or G_MCH4577252__46__1 | -
Succinyl-CoA synthetase (ADP-forming) | ATP + Succinate + CoA <=> ADP + Phosphate + Succinyl-CoA | cytoplasm | 6.2.1.5 | G_MCH4574241__46__1 and G_MCH4574242__46__1 | -
Fumarase | Fumarate + H2O <=> L-Malate | cytoplasm | 4.2.1.2 | G_MCH4576855__46__1 or G_MCH4576855__46__1 or G_MCH4576855__46__1 | -
Malate dehydrogenase | NAD+ + L-Malate <=> H+ + Oxaloacetate + NADH | cytoplasm | 1.1.1.37, 1.1.1.299 | G_MCH4576132__46__1 or G_MCH4574776__46__1 or G_MCH4574862__46__1 or G_MCH4571708__46__1 | -
Citrate synthase | Acetyl-CoA + H2O + Oxaloacetate => H+ + Citrate + CoA | cytoplasm | 2.3.3.16, 2.3.3.1, 2.3.3.3 | G_MCH4574769__46__1 | -
Aconitase (half-reaction A, Citrate hydro-lyase) | Citrate <=> H2O + Cis-Aconitate | cytoplasm | 4.2.1.3 | G_MCH4577160__46__1 or G_MCH4577335__46__1 or G_MCH4575678__46__1 | -
Aconitase (half-reaction B, Isocitrate hydro-lyase) | H2O + Cis-Aconitate <=> Isocitrate | cytoplasm | 4.2.1.3 | G_MCH4577160__46__1 or G_MCH4577335__46__1 or G_MCH4575678__46__1 | -
Isocitrate dehydrogenase (NADP) | NADP+ + Isocitrate <=> 2-Oxoglutarate + NADPH + CO2 | cytoplasm | 1.1.1.42 | G_MCH4574532__46__1 or G_MCH4575369__46__1 | -
2-Oxogluterate dehydrogenase | 2-Oxoglutarate + NAD+ + CoA => NADH + CO2 + Succinyl-CoA | cytoplasm | 1.2.1.52, 2.3.1.61, 1.8.1.4, 1.2.4.2 | G_MCH4574758__46__1 or G_MCH4576170__46__1 or (G_MCH4576169__46__1 and G_MCH4577232__46__1 and G_MCH4573499__46__1 and G_MCH4577348__46__1 and G_MCH4576112__46__1) | -
Malate oxidase | O2 + L-Malate => Hydrogen peroxide + Oxaloacetate | cytoplasm | 1.1.5.4 | G_MCH4574413__46__1 | -
Malate dehydrogenase (ubiquinone 8 as acceptor) | L-Malate + Ubiquinone-8 => Ubiquinol-8 + Oxaloacetate | cytoplasm | - | G_MCH4574413__46__1 | -

Subsystem: Citric Acid Cycle